Path2Models BMID000000140401: Ethylbenzene degradation
Organism: Geobacter sp. (strain M18)
1 reaction and 1 gene.
The model assigns no subsystems; reactions are grouped by the KEGG pathway of their KEGG reaction, so a group may be only a fragment of its pathway. Arrows are two-way because the pipeline did not curate directions.

1. R05506, EC 2.3.1.-, 2.3.1.16
   CoA + 3-oxo-3-phenylpropionyl-CoA ⇌ acetyl-CoA(4-) + benzoyl-CoA  (intracellular)
   Genes: GM18_2109